. (ModelSEED/MicrobiomeNotebooks): Fatty acid elongation
Organism: Butyricimonas virosa DSM 23226
18 reactions and 3 genes.
The model file names no subsystems; reactions are grouped by the subsystem or pathway that their identifiers have in BiGG, VMH, KEGG or MetaCyc, so a group may be only a fragment of its pathway.

1. (S)-3-Hydroxyhexadecanoyl-CoA:NAD+ oxidoreductase (rxn03239_c0), EC 1.1.1.211, 1.1.1.35
   NAD + (S)-3-Hydroxyhexadecanoyl-CoA ⇌ NADH + H+ + 3-Oxopalmitoyl-CoA  (cytosol)
   Genes: DKBBKL_03430

2. myristoyl-CoA:acetylCoA C-myristoyltransferase (rxn02804_c0), EC 2.3.1.155, 2.3.1.16
   CoA + 3-Oxopalmitoyl-CoA → Acetyl-CoA + Myristoyl-CoA  (cytosol)
   Genes: DKBBKL_03270

3. butanoyl-CoA:acetyl-CoA C-butanoyltransferase (rxn00874_c0), EC 2.3.1.16, 2.3.1.9
   Acetyl-CoA + Butyryl-CoA ⇌ CoA + 3-Oxohexanoyl-CoA  (cytosol)
   Genes: DKBBKL_03270 or DKBBKL_03270

4. (S)-Hydroxyhexanoyl-CoA:NAD+ oxidoreductase (rxn03249_c0), EC 1.1.1.211, 1.1.1.35
   NAD + (S)-Hydroxyhexanoyl-CoA ⇌ NADH + H+ + 3-Oxohexanoyl-CoA  (cytosol)
   Genes: DKBBKL_03430

5. (S)-Hydroxydecanoyl-CoA hydro-lyase (rxn03245_c0), EC 4.2.1.17, 4.2.1.74
   (S)-Hydroxydecanoyl-CoA ⇌ H2O + (2E)-Decenoyl-CoA  (cytosol)
   Genes: DKBBKL_03435

6. (S)-3-Hydroxydodecanoyl-CoA hydro-lyase (rxn02911_c0), EC 4.2.1.17, 4.2.1.74
   (S)-3-Hydroxydodecanoyl-CoA ⇌ H2O + (2E)-Dodecenoyl-CoA  (cytosol)
   Genes: DKBBKL_03435

7. (S)-3-Hydroxytetradecanoyl-CoA:NAD+ oxidoreductase (rxn06777_c0), EC 1.1.1.211, 1.1.1.35
   NAD + (S)-3-Hydroxytetradecanoyl-CoA ⇌ NADH + H+ + 3-Oxotetradecanoyl-CoA  (cytosol)
   Genes: DKBBKL_03430

8. Lauroyl-CoA:acetyl-CoA C-acyltransferase (rxn06510_c0), EC 2.3.1.16
   CoA + 3-Oxotetradecanoyl-CoA → Acetyl-CoA + Lauroyl-CoA  (cytosol)
   Genes: DKBBKL_03270

9. (S)-3-Hydroxyhexadecanoyl-CoA hydro-lyase (rxn03240_c0), EC 4.2.1.17, 4.2.1.74
   (S)-3-Hydroxyhexadecanoyl-CoA ⇌ H2O + (2E)-Hexadecenoyl-CoA  (cytosol)
   Genes: DKBBKL_03435

10. (S)-Hydroxydecanoyl-CoA:NAD+ oxidoreductase (rxn03244_c0), EC 1.1.1.211, 1.1.1.35
   NAD + (S)-Hydroxydecanoyl-CoA ⇌ NADH + H+ + 3-Oxodecanoyl-CoA  (cytosol)
   Genes: DKBBKL_03430

11. Octanoyl-CoA:acetyl-CoA C-acyltransferase (rxn02680_c0), EC 2.3.1.16
   CoA + 3-Oxodecanoyl-CoA → Acetyl-CoA + Octanoyl-CoA  (cytosol)
   Genes: DKBBKL_03270

12. (S)-Hydroxyoctanoyl-CoA hydro-lyase (rxn03247_c0), EC 4.2.1.17, 4.2.1.74
   (S)-Hydroxyoctanoyl-CoA ⇌ H2O + (2E)-Octenoyl-CoA  (cytosol)
   Genes: DKBBKL_03435

13. (S)-3-Hydroxydodecanoyl-CoA:NAD+ oxidoreductase (rxn03242_c0), EC 1.1.1.211, 1.1.1.35
   NAD + (S)-3-Hydroxydodecanoyl-CoA ⇌ NADH + H+ + 3-Oxododecanoyl-CoA  (cytosol)
   Genes: DKBBKL_03430

14. Decanoyl-CoA:acetyl-CoA C-acyltransferase (rxn03243_c0), EC 2.3.1.16
   CoA + 3-Oxododecanoyl-CoA → Acetyl-CoA + Decanoyl-CoA  (cytosol)
   Genes: DKBBKL_03270

15. (S)-3-Hydroxytetradecanoyl-CoA hydro-lyase (rxn03241_c0), EC 4.2.1.17, 4.2.1.74
   (S)-3-Hydroxytetradecanoyl-CoA ⇌ H2O + (2E)-Tetradecenoyl-CoA  (cytosol)
   Genes: DKBBKL_03435

16. (S)-Hydroxyhexanoyl-CoA hydro-lyase (rxn03250_c0), EC 4.2.1.-, 4.2.1.17, 4.2.1.74
   (S)-Hydroxyhexanoyl-CoA ⇌ H2O + (2E)-Hexenoyl-CoA  (cytosol)
   Genes: DKBBKL_03435

17. (S)-Hydroxyoctanoyl-CoA:NAD+ oxidoreductase (rxn03246_c0), EC 1.1.1.211, 1.1.1.35
   NAD + (S)-Hydroxyoctanoyl-CoA ⇌ NADH + H+ + 3-Oxooctanoyl-CoA  (cytosol)
   Genes: DKBBKL_03430

18. Hexanoyl-CoA:acetyl-CoA C-acyltransferase (rxn03248_c0), EC 2.3.1.16
   CoA + 3-Oxooctanoyl-CoA → Acetyl-CoA + Hexanoyl-CoA  (cytosol)
   Genes: DKBBKL_03270

Genes: DKBBKL_03430, DKBBKL_03270, DKBBKL_03435